De Novo Triacylglycerol Biosynthesis TG(18:4(6Z,9Z,12Z,15Z)/18:4(6Z,9Z,12Z,15Z)/20:0) (SMP0076012, PW077028)

Organism: Bos taurus
Category: Metabolic

Description:
A triglyceride (TG, triacylglycerol, TAG, or triacylglyceride) is an ester derived from glycerol and three fatty acids. Triglycerides are the main constituents of body fat in humans and other animals, as well as vegetable fat. They are also present in the blood to enable the bidirectional transference of adipose fat and blood glucose from the liver, and are a major component of human skin oils (Wikipedia). De novo biosynthesis of triglycerides is also known as the phosphatidic acid pathway, and it is mainly associated with the liver and adipose tissue. All membrane-localized enzymes are coloured dark green in the image. First, dihydroxyacetone phosphate (or glycerone phosphate) from glycolysis is used by the cytosolic enzyme glycerol-3-phosphate dehydrogenase [NAD(+)] to synthesize sn-glycerol 3-phosphate. Second, the mitochondrial outer membrane enzyme glycerol-3-phosphate acyltransferase esterifies an acyl-group to the sn-1 position of sn-glycerol 3-phosphate to form 1-acyl-sn-glycerol 3-phosphate (lysophosphatidic acid or LPA). The next three steps are localized to the endoplasmic reticulum membrane. The enzyme 1-acyl-sn-glycerol-3-phosphate acyltransferase converts LPA into phosphatidic acid (1,2-diacyl-sn-glycerol 3-phosphate) by esterifying an acyl-group to the sn-2 position of the glycerol backbone. Next, magnesium-dependent phosphatidate phosphatase catalyzes the conversion of phosphatidic acid into diacylglycerol. Last, the enzyme diacylglycerol O-acyltransferase synthesizes triacylglycerol from diacylglycerol and a fatty acyl-CoA.

Reactions:
1. NADH + Dihydroxyacetone phosphate + Hydrogen Ion => NAD + Glycerol 3-phosphate; enzyme: Glycerol-3-phosphate dehydrogenase [NAD(+)], cytoplasmic (GPD1)
2. Glycerol 3-phosphate + Stearidonoyl-CoA => Coenzyme A + LPA(18:4(6Z,9Z,12Z,15Z)/0:0); enzyme: Dihydroxyacetone phosphate acyltransferase (GNPAT)
3. Transport: LPA(18:4(6Z,9Z,12Z,15Z)/0:0) [Mitochondrial Outer Membrane] => LPA(18:4(6Z,9Z,12Z,15Z)/0:0) [Endoplasmic Reticulum Membrane]
4. LPA(18:4(6Z,9Z,12Z,15Z)/0:0) + Stearidonoyl-CoA => Coenzyme A + PA(18:4(6Z,9Z,12Z,15Z)/18:4(6Z,9Z,12Z,15Z)); enzyme: 1-acyl-sn-glycerol-3-phosphate acyltransferase alpha (AGPAT1)
5. Water + PA(18:4(6Z,9Z,12Z,15Z)/18:4(6Z,9Z,12Z,15Z)) => DG(18:4(6Z,9Z,12Z,15Z)/18:4(6Z,9Z,12Z,15Z)/0:0) + Phosphate; enzyme: Lipin 1 (LPIN1)
6. Eicosanoyl-CoA + DG(18:4(6Z,9Z,12Z,15Z)/18:4(6Z,9Z,12Z,15Z)/0:0) => Coenzyme A + TG(18:4(6Z,9Z,12Z,15Z)/18:4(6Z,9Z,12Z,15Z)/20:0); enzyme: Diacylglycerol O-acyltransferase 1 (DGAT1)

Linked pathways:
Glycolysis via Dihydroxyacetone phosphate

Proteins:
Glycerol-3-phosphate dehydrogenase [NAD(+)], cytoplasmic (GPD1, Q5EA88); Dihydroxyacetone phosphate acyltransferase (GNPAT, A4IF87); Lipin 1 (LPIN1, E1BPE8); Diacylglycerol O-acyltransferase 1 (DGAT1, Q8MK44); 1-acyl-sn-glycerol-3-phosphate acyltransferase alpha (AGPAT1, Q95JH2)

Metabolites:
Coenzyme A; DG(18:4(6Z,9Z,12Z,15Z)/18:4(6Z,9Z,12Z,15Z)/0:0); Dihydroxyacetone phosphate; Eicosanoyl-CoA; Glycerol 3-phosphate; Hydrogen Ion; LPA(18:4(6Z,9Z,12Z,15Z)/0:0); NAD; NADH; PA(18:4(6Z,9Z,12Z,15Z)/18:4(6Z,9Z,12Z,15Z)); Phosphate; Stearidonoyl-CoA; TG(18:4(6Z,9Z,12Z,15Z)/18:4(6Z,9Z,12Z,15Z)/20:0); Water

References:
PMID 8944226